Riboflavin metabolism in an organism or community that the file does not name
Subsystem of ML_bin_5_pep (JianfengLiu1/Biohydrogen_GEMs_iMeta), a genome-scale metabolic model of an organism or community that the file does not name. It holds 4 reactions and 2 genes.
The model file names no subsystems; reactions are grouped by the subsystem or pathway that their identifiers have in BiGG, VMH, KEGG or MetaCyc, so a group may be only a fragment of its pathway.

- FMN C17H19N4O9P + H2O => Phosphate + Riboflavin C17H20N4O6 in the cytosol. Acid phosphatase (FMN) (EC 3.1.3.102, 3.1.3.2), encoded by ML_bin_5_GM000195.
- GTP + 3 H2O => 2 5 Diamino 6 hydroxy 4 5 phosphoribosylamino pyrimidine + Formate + 2 H+ + Diphosphate in the cytosol. GTP cyclohydrolase II, encoded by ML_bin_5_GM002158.
- 2 5 Diamino 6 hydroxy 4 5 phosphoribosylamino pyrimidine + H2O + H+ => 5-Amino-6-(5'-phosphoribosylamino)uracil + Ammonium in the cytosol. Diaminohydroxyphosphoribosylaminopyrimidine deaminase, no gene assigned.
- 5,6-Dimethylbenzimidazole + H2O + Ammonium + Nicotinate D-ribonucleotide + 3 O2 => 3 Formate + 5 H+ + Phosphate + Riboflavin C17H20N4O6 in the cytosol. Dimethylbenzimidazole-riboflavin conversion, no gene assigned.